# Sulfur cycle - Streptomyces albus
KEGG pathway sals01320
Organism: Streptomyces albus (Prokaryotes > Bacteria > Actinomycetota > Streptomyces)
The steps and any description are KEGG's general ones. This genome's genes are matched to them by orthology.
Class: Pathway map

## Assimilatory sulfate reduction, sulfate => H2S (module M00176, complete in this genome)
Step 1: Sulfate => Adenylyl sulfate. ATP + Sulfate <=> Diphosphate + Adenylyl sulfate (R00529, EC 2.7.7.4). Catalysed by sulfate adenylyltransferase subunit 1: SLNWT_0748; sulfate adenylyltransferase subunit 2: SLNWT_0747.
Step 2: Adenylyl sulfate => 3'-Phosphoadenylyl sulfate. ATP + Adenylyl sulfate <=> ADP + 3'-Phosphoadenylyl sulfate (R00509, EC 2.7.1.25). Catalysed by adenylylsulfate kinase: SLNWT_0746.
Step 3: 3'-Phosphoadenylyl sulfate => Sulfite. Thioredoxin + 3'-Phosphoadenylyl sulfate <=> Thioredoxin disulfide + Sulfite + Adenosine 3',5'-bisphosphate (R02021, EC 1.8.4.8). Catalysed by phosphoadenosine phosphosulfate reductase: SLNWT_0745.
Step 4: Sulfite => Hydrogen sulfide. Hydrogen sulfide + 6 Oxidized ferredoxin + 3 H2O <=> Sulfite + 6 Reduced ferredoxin + 6 H+ (R00859, EC 1.8.7.1). Catalysed by sulfite reductase (ferredoxin): SLNWT_0743.

## Further reactions
- Hydrogen sulfide => L-Cysteine. O-Acetyl-L-serine + Hydrogen sulfide <=> L-Cysteine + Acetate (R00897, EC 2.5.1.47). Catalysed by cysteine synthase: SLNWT_0341.

## Other genes on the map
- SLNWT_4669: thiosulfate dehydrogenase (quinone) large subunit [K16937; EC 1.8.5.2]

## Modules complete in this genome
- Assimilatory sulfate reduction, sulfate => H2S (M00176)
